1-acyl-sn-glycerol-3-phosphate acyltransferase epsilon (gene AGPAT5, UniProt Q9NUQ2, HMDBP03003, locus 8p23.1); also called 1-AGP acyltransferase 5, 1-AGPAT 5, 1-acylglycerol-3-phosphate O-acyltransferase 5, LPAAT-epsilon, Lysophosphatidic acid acyltransferase epsilon (part 24 of 90)

Organism: Homo sapiens

Pathways:
Cardiolipin Biosynthesis CL(a-13:0/i-13:0/i-14:0/a-17:0) (SMP45723); Cardiolipin Biosynthesis CL(a-13:0/i-13:0/i-14:0/a-21:0) (SMP45724); Cardiolipin Biosynthesis CL(a-13:0/i-13:0/i-14:0/a-25:0) (SMP45725); Cardiolipin Biosynthesis CL(a-13:0/i-13:0/i-14:0/i-12:0) (SMP45726); Cardiolipin Biosynthesis CL(a-13:0/i-13:0/i-14:0/i-13:0) (SMP45727); Cardiolipin Biosynthesis CL(a-13:0/i-13:0/i-14:0/i-14:0) (SMP45728); Cardiolipin Biosynthesis CL(a-13:0/i-13:0/i-14:0/i-15:0) (SMP45729); Cardiolipin Biosynthesis CL(a-13:0/i-13:0/i-14:0/i-16:0) (SMP45730); Cardiolipin Biosynthesis CL(a-13:0/i-13:0/i-14:0/i-17:0) (SMP45731); Cardiolipin Biosynthesis CL(a-13:0/i-13:0/i-14:0/i-18:0) (SMP45732); Cardiolipin Biosynthesis CL(a-13:0/i-13:0/i-14:0/i-19:0) (SMP45733); Cardiolipin Biosynthesis CL(a-13:0/i-13:0/i-14:0/i-20:0) (SMP45734); Cardiolipin Biosynthesis CL(a-13:0/i-13:0/i-14:0/i-21:0) (SMP45735); Cardiolipin Biosynthesis CL(a-13:0/i-13:0/i-14:0/i-22:0) (SMP45736); Cardiolipin Biosynthesis CL(a-13:0/i-13:0/i-14:0/i-24:0) (SMP45737); Cardiolipin Biosynthesis CL(a-13:0/i-13:0/i-15:0/18:2(9Z,11Z)) (SMP45738); Cardiolipin Biosynthesis CL(a-13:0/i-13:0/i-15:0/a-13:0) (SMP45739); Cardiolipin Biosynthesis CL(a-13:0/i-13:0/i-15:0/a-15:0) (SMP45740); Cardiolipin Biosynthesis CL(a-13:0/i-13:0/i-15:0/a-17:0) (SMP45741); Cardiolipin Biosynthesis CL(a-13:0/i-13:0/i-15:0/a-21:0) (SMP45742); Cardiolipin Biosynthesis CL(a-13:0/i-13:0/i-15:0/a-25:0) (SMP45743); Cardiolipin Biosynthesis CL(a-13:0/i-13:0/i-15:0/i-12:0) (SMP45744); Cardiolipin Biosynthesis CL(a-13:0/i-13:0/i-15:0/i-13:0) (SMP45745); Cardiolipin Biosynthesis CL(a-13:0/i-13:0/i-15:0/i-14:0) (SMP45746); Cardiolipin Biosynthesis CL(a-13:0/i-13:0/i-15:0/i-15:0) (SMP45747); Cardiolipin Biosynthesis CL(a-13:0/i-13:0/i-15:0/i-16:0) (SMP45748); Cardiolipin Biosynthesis CL(a-13:0/i-13:0/i-15:0/i-17:0) (SMP45749); Cardiolipin Biosynthesis CL(a-13:0/i-13:0/i-15:0/i-18:0) (SMP45750); Cardiolipin Biosynthesis CL(a-13:0/i-13:0/i-15:0/i-19:0) (SMP45751); Cardiolipin Biosynthesis CL(a-13:0/i-13:0/i-15:0/i-20:0) (SMP45752); Cardiolipin Biosynthesis CL(a-13:0/i-13:0/i-15:0/i-21:0) (SMP45753); Cardiolipin Biosynthesis CL(a-13:0/i-13:0/i-15:0/i-22:0) (SMP45754); Cardiolipin Biosynthesis CL(a-13:0/i-13:0/i-15:0/i-24:0) (SMP45755); Cardiolipin Biosynthesis CL(a-13:0/i-13:0/i-16:0/18:2(9Z,11Z)) (SMP45756); Cardiolipin Biosynthesis CL(a-13:0/i-13:0/i-16:0/a-13:0) (SMP45757); Cardiolipin Biosynthesis CL(a-13:0/i-13:0/i-16:0/a-15:0) (SMP45758); Cardiolipin Biosynthesis CL(a-13:0/i-13:0/i-16:0/a-17:0) (SMP45759); Cardiolipin Biosynthesis CL(a-13:0/i-13:0/i-16:0/a-21:0) (SMP45760); Cardiolipin Biosynthesis CL(a-13:0/i-13:0/i-16:0/a-25:0) (SMP45761); Cardiolipin Biosynthesis CL(a-13:0/i-13:0/i-16:0/i-12:0) (SMP45762); Cardiolipin Biosynthesis CL(a-13:0/i-13:0/i-16:0/i-13:0) (SMP45763); Cardiolipin Biosynthesis CL(a-13:0/i-13:0/i-16:0/i-14:0) (SMP45764); Cardiolipin Biosynthesis CL(a-13:0/i-13:0/i-16:0/i-15:0) (SMP45765); Cardiolipin Biosynthesis CL(a-13:0/i-13:0/i-16:0/i-16:0) (SMP45766); Cardiolipin Biosynthesis CL(a-13:0/i-13:0/i-16:0/i-17:0) (SMP45767); Cardiolipin Biosynthesis CL(a-13:0/i-13:0/i-16:0/i-18:0) (SMP45768); Cardiolipin Biosynthesis CL(a-13:0/i-13:0/i-16:0/i-19:0) (SMP45769); Cardiolipin Biosynthesis CL(a-13:0/i-13:0/i-16:0/i-20:0) (SMP45770); Cardiolipin Biosynthesis CL(a-13:0/i-13:0/i-16:0/i-21:0) (SMP45771); Cardiolipin Biosynthesis CL(a-13:0/i-13:0/i-16:0/i-22:0) (SMP45772); Cardiolipin Biosynthesis CL(a-13:0/i-13:0/i-16:0/i-24:0) (SMP45773); Cardiolipin Biosynthesis CL(a-13:0/i-13:0/i-17:0/18:2(9Z,11Z)) (SMP45774); Cardiolipin Biosynthesis CL(a-13:0/i-13:0/i-17:0/a-13:0) (SMP45775); Cardiolipin Biosynthesis CL(a-13:0/i-13:0/i-17:0/a-17:0) (SMP45776); Cardiolipin Biosynthesis CL(a-13:0/i-13:0/i-17:0/a-21:0) (SMP45777); Cardiolipin Biosynthesis CL(a-13:0/i-13:0/i-17:0/a-25:0) (SMP45778); Cardiolipin Biosynthesis CL(a-13:0/i-13:0/i-17:0/i-12:0) (SMP45779); Cardiolipin Biosynthesis CL(a-13:0/i-13:0/i-17:0/i-13:0) (SMP45780); Cardiolipin Biosynthesis CL(a-13:0/i-13:0/i-17:0/i-14:0) (SMP45781); Cardiolipin Biosynthesis CL(a-13:0/i-13:0/i-17:0/i-15:0) (SMP45782); Cardiolipin Biosynthesis CL(a-13:0/i-13:0/i-17:0/i-16:0) (SMP45783); Cardiolipin Biosynthesis CL(a-13:0/i-13:0/i-17:0/i-17:0) (SMP45784); Cardiolipin Biosynthesis CL(a-13:0/i-13:0/i-17:0/i-18:0) (SMP45785); Cardiolipin Biosynthesis CL(a-13:0/i-13:0/i-17:0/i-19:0) (SMP45786); Cardiolipin Biosynthesis CL(a-13:0/i-13:0/i-17:0/i-20:0) (SMP45787); Cardiolipin Biosynthesis CL(a-13:0/i-13:0/i-17:0/i-21:0) (SMP45788); Cardiolipin Biosynthesis CL(a-13:0/i-13:0/i-17:0/i-22:0) (SMP45789); Cardiolipin Biosynthesis CL(a-13:0/i-13:0/i-17:0/i-24:0) (SMP45790); Cardiolipin Biosynthesis CL(a-13:0/i-13:0/i-18:0/18:2(9Z,11Z)) (SMP45791); Cardiolipin Biosynthesis CL(a-13:0/i-13:0/i-18:0/a-13:0) (SMP45792); Cardiolipin Biosynthesis CL(a-13:0/i-13:0/i-18:0/a-15:0) (SMP45793); Cardiolipin Biosynthesis CL(a-13:0/i-13:0/i-18:0/a-17:0) (SMP45794); Cardiolipin Biosynthesis CL(a-13:0/i-13:0/i-18:0/a-21:0) (SMP45795); Cardiolipin Biosynthesis CL(a-13:0/i-13:0/i-18:0/a-25:0) (SMP45796); Cardiolipin Biosynthesis CL(a-13:0/i-13:0/i-18:0/i-12:0) (SMP45797); Cardiolipin Biosynthesis CL(a-13:0/i-13:0/i-18:0/i-13:0) (SMP45798); Cardiolipin Biosynthesis CL(a-13:0/i-13:0/i-18:0/i-14:0) (SMP45799); Cardiolipin Biosynthesis CL(a-13:0/i-13:0/i-18:0/i-15:0) (SMP45800); Cardiolipin Biosynthesis CL(a-13:0/i-13:0/i-18:0/i-16:0) (SMP45801); Cardiolipin Biosynthesis CL(a-13:0/i-13:0/i-18:0/i-17:0) (SMP45802); Cardiolipin Biosynthesis CL(a-13:0/i-13:0/i-18:0/i-18:0) (SMP45803); Cardiolipin Biosynthesis CL(a-13:0/i-13:0/i-18:0/i-19:0) (SMP45804); Cardiolipin Biosynthesis CL(a-13:0/i-13:0/i-18:0/i-20:0) (SMP45805); Cardiolipin Biosynthesis CL(a-13:0/i-13:0/i-18:0/i-21:0) (SMP45806); Cardiolipin Biosynthesis CL(a-13:0/i-13:0/i-18:0/i-22:0) (SMP45807); Cardiolipin Biosynthesis CL(a-13:0/i-13:0/i-18:0/i-24:0) (SMP45808); Cardiolipin Biosynthesis CL(a-13:0/i-13:0/i-19:0/18:2(9Z,11Z)) (SMP45809); Cardiolipin Biosynthesis CL(a-13:0/i-13:0/i-19:0/a-13:0) (SMP45810); Cardiolipin Biosynthesis CL(a-13:0/i-13:0/i-19:0/a-15:0) (SMP45811); Cardiolipin Biosynthesis CL(a-13:0/i-13:0/i-19:0/a-17:0) (SMP45812); Cardiolipin Biosynthesis CL(a-13:0/i-13:0/i-19:0/a-21:0) (SMP45813); Cardiolipin Biosynthesis CL(a-13:0/i-13:0/i-19:0/a-25:0) (SMP45814); Cardiolipin Biosynthesis CL(a-13:0/i-13:0/i-19:0/i-12:0) (SMP45815); Cardiolipin Biosynthesis CL(a-13:0/i-13:0/i-19:0/i-13:0) (SMP45816); Cardiolipin Biosynthesis CL(a-13:0/i-13:0/i-19:0/i-14:0) (SMP45817); Cardiolipin Biosynthesis CL(a-13:0/i-13:0/i-19:0/i-15:0) (SMP45818); Cardiolipin Biosynthesis CL(a-13:0/i-13:0/i-19:0/i-16:0) (SMP45819); Cardiolipin Biosynthesis CL(a-13:0/i-13:0/i-19:0/i-17:0) (SMP45820); Cardiolipin Biosynthesis CL(a-13:0/i-13:0/i-19:0/i-18:0) (SMP45821); Cardiolipin Biosynthesis CL(a-13:0/i-13:0/i-19:0/i-19:0) (SMP45822); Cardiolipin Biosynthesis CL(a-13:0/i-13:0/i-19:0/i-20:0) (SMP45823); Cardiolipin Biosynthesis CL(a-13:0/i-13:0/i-19:0/i-21:0) (SMP45824); Cardiolipin Biosynthesis CL(a-13:0/i-13:0/i-19:0/i-22:0) (SMP45825); Cardiolipin Biosynthesis CL(a-13:0/i-13:0/i-19:0/i-24:0) (SMP45826); Cardiolipin Biosynthesis CL(a-13:0/i-13:0/i-20:0/18:2(9Z,11Z)) (SMP45827); Cardiolipin Biosynthesis CL(a-13:0/i-13:0/i-20:0/a-13:0) (SMP45828); Cardiolipin Biosynthesis CL(a-13:0/i-13:0/i-20:0/a-15:0) (SMP45829); Cardiolipin Biosynthesis CL(a-13:0/i-13:0/i-20:0/a-17:0) (SMP45830); Cardiolipin Biosynthesis CL(a-13:0/i-13:0/i-20:0/a-21:0) (SMP45831); Cardiolipin Biosynthesis CL(a-13:0/i-13:0/i-20:0/a-25:0) (SMP45832); Cardiolipin Biosynthesis CL(a-13:0/i-13:0/i-20:0/i-12:0) (SMP45833); Cardiolipin Biosynthesis CL(a-13:0/i-13:0/i-20:0/i-13:0) (SMP45834); Cardiolipin Biosynthesis CL(a-13:0/i-13:0/i-20:0/i-14:0) (SMP45835); Cardiolipin Biosynthesis CL(a-13:0/i-13:0/i-20:0/i-15:0) (SMP45836); Cardiolipin Biosynthesis CL(a-13:0/i-13:0/i-20:0/i-16:0) (SMP45837); Cardiolipin Biosynthesis CL(a-13:0/i-13:0/i-20:0/i-17:0) (SMP45838); Cardiolipin Biosynthesis CL(a-13:0/i-13:0/i-20:0/i-18:0) (SMP45839); Cardiolipin Biosynthesis CL(a-13:0/i-13:0/i-20:0/i-19:0) (SMP45840); Cardiolipin Biosynthesis CL(a-13:0/i-13:0/i-20:0/i-20:0) (SMP45841); Cardiolipin Biosynthesis CL(a-13:0/i-13:0/i-20:0/i-21:0) (SMP45842); Cardiolipin Biosynthesis CL(a-13:0/i-13:0/i-20:0/i-22:0) (SMP45843); Cardiolipin Biosynthesis CL(a-13:0/i-13:0/i-20:0/i-24:0) (SMP45844); Cardiolipin Biosynthesis CL(a-13:0/i-13:0/i-21:0/18:2(9Z,11Z)) (SMP45845); Cardiolipin Biosynthesis CL(a-13:0/i-13:0/i-21:0/a-13:0) (SMP45846); Cardiolipin Biosynthesis CL(a-13:0/i-13:0/i-21:0/a-15:0) (SMP45847); Cardiolipin Biosynthesis CL(a-13:0/i-13:0/i-21:0/a-17:0) (SMP45848); Cardiolipin Biosynthesis CL(a-13:0/i-13:0/i-21:0/a-21:0) (SMP45849); Cardiolipin Biosynthesis CL(a-13:0/i-13:0/i-21:0/a-25:0) (SMP45850); Cardiolipin Biosynthesis CL(a-13:0/i-13:0/i-21:0/i-12:0) (SMP45851); Cardiolipin Biosynthesis CL(a-13:0/i-13:0/i-21:0/i-13:0) (SMP45852); Cardiolipin Biosynthesis CL(a-13:0/i-13:0/i-21:0/i-14:0) (SMP45853); Cardiolipin Biosynthesis CL(a-13:0/i-13:0/i-21:0/i-15:0) (SMP45854); Cardiolipin Biosynthesis CL(a-13:0/i-13:0/i-21:0/i-16:0) (SMP45855); Cardiolipin Biosynthesis CL(a-13:0/i-13:0/i-21:0/i-17:0) (SMP45856); Cardiolipin Biosynthesis CL(a-13:0/i-13:0/i-21:0/i-18:0) (SMP45857); Cardiolipin Biosynthesis CL(a-13:0/i-13:0/i-21:0/i-19:0) (SMP45858); Cardiolipin Biosynthesis CL(a-13:0/i-13:0/i-21:0/i-20:0) (SMP45859); Cardiolipin Biosynthesis CL(a-13:0/i-13:0/i-21:0/i-21:0) (SMP45860); Cardiolipin Biosynthesis CL(a-13:0/i-13:0/i-21:0/i-22:0) (SMP45861); Cardiolipin Biosynthesis CL(a-13:0/i-13:0/i-21:0/i-24:0) (SMP45862); Cardiolipin Biosynthesis CL(a-13:0/i-13:0/i-22:0/18:2(9Z,11Z)) (SMP45863); Cardiolipin Biosynthesis CL(a-13:0/i-13:0/i-22:0/a-13:0) (SMP45864); Cardiolipin Biosynthesis CL(a-13:0/i-13:0/i-22:0/a-15:0) (SMP45865); Cardiolipin Biosynthesis CL(a-13:0/i-13:0/i-22:0/a-17:0) (SMP45866); Cardiolipin Biosynthesis CL(a-13:0/i-13:0/i-22:0/a-21:0) (SMP45867); Cardiolipin Biosynthesis CL(a-13:0/i-13:0/i-22:0/a-25:0) (SMP45868); Cardiolipin Biosynthesis CL(a-13:0/i-13:0/i-22:0/i-12:0) (SMP45869); Cardiolipin Biosynthesis CL(a-13:0/i-13:0/i-22:0/i-13:0) (SMP45870); Cardiolipin Biosynthesis CL(a-13:0/i-13:0/i-22:0/i-14:0) (SMP45871); Cardiolipin Biosynthesis CL(a-13:0/i-13:0/i-22:0/i-15:0) (SMP45872); Cardiolipin Biosynthesis CL(a-13:0/i-13:0/i-22:0/i-16:0) (SMP45873); Cardiolipin Biosynthesis CL(a-13:0/i-13:0/i-22:0/i-17:0) (SMP45874); Cardiolipin Biosynthesis CL(a-13:0/i-13:0/i-22:0/i-18:0) (SMP45875); Cardiolipin Biosynthesis CL(a-13:0/i-13:0/i-22:0/i-19:0) (SMP45876); Cardiolipin Biosynthesis CL(a-13:0/i-13:0/i-22:0/i-20:0) (SMP45877); Cardiolipin Biosynthesis CL(a-13:0/i-13:0/i-22:0/i-21:0) (SMP45878); Cardiolipin Biosynthesis CL(a-13:0/i-13:0/i-22:0/i-22:0) (SMP45879); Cardiolipin Biosynthesis CL(a-13:0/i-13:0/i-22:0/i-24:0) (SMP45880); Cardiolipin Biosynthesis CL(a-13:0/i-13:0/i-24:0/18:2(9Z,11Z)) (SMP45881); Cardiolipin Biosynthesis CL(a-13:0/i-13:0/i-24:0/a-13:0) (SMP45882); Cardiolipin Biosynthesis CL(a-13:0/i-13:0/i-24:0/a-15:0) (SMP45883); Cardiolipin Biosynthesis CL(a-13:0/i-13:0/i-24:0/a-17:0) (SMP45884); Cardiolipin Biosynthesis CL(a-13:0/i-13:0/i-24:0/a-21:0) (SMP45885); Cardiolipin Biosynthesis CL(a-13:0/i-13:0/i-24:0/a-25:0) (SMP45886); Cardiolipin Biosynthesis CL(a-13:0/i-13:0/i-24:0/i-12:0) (SMP45887); Cardiolipin Biosynthesis CL(a-13:0/i-13:0/i-24:0/i-13:0) (SMP45888); Cardiolipin Biosynthesis CL(a-13:0/i-13:0/i-24:0/i-14:0) (SMP45889); Cardiolipin Biosynthesis CL(a-13:0/i-13:0/i-24:0/i-15:0) (SMP45890); Cardiolipin Biosynthesis CL(a-13:0/i-13:0/i-24:0/i-16:0) (SMP45891); Cardiolipin Biosynthesis CL(a-13:0/i-13:0/i-24:0/i-17:0) (SMP45892); Cardiolipin Biosynthesis CL(a-13:0/i-13:0/i-24:0/i-18:0) (SMP45893); Cardiolipin Biosynthesis CL(a-13:0/i-13:0/i-24:0/i-19:0) (SMP45894); Cardiolipin Biosynthesis CL(a-13:0/i-13:0/i-24:0/i-20:0) (SMP45895); Cardiolipin Biosynthesis CL(a-13:0/i-13:0/i-24:0/i-21:0) (SMP45896); Cardiolipin Biosynthesis CL(a-13:0/i-13:0/i-24:0/i-22:0) (SMP45897); Cardiolipin Biosynthesis CL(a-13:0/i-13:0/i-24:0/i-24:0) (SMP45898); Cardiolipin Biosynthesis CL(a-13:0/i-14:0/18:2(9Z,11Z)/18:2(9Z,11Z)) (SMP45899); Cardiolipin Biosynthesis CL(a-13:0/i-14:0/18:2(9Z,11Z)/a-13:0) (SMP45900); Cardiolipin Biosynthesis CL(a-13:0/i-14:0/18:2(9Z,11Z)/a-15:0) (SMP45901); Cardiolipin Biosynthesis CL(a-13:0/i-14:0/18:2(9Z,11Z)/a-17:0) (SMP45902); Cardiolipin Biosynthesis CL(a-13:0/i-14:0/18:2(9Z,11Z)/a-25:0) (SMP45903); Cardiolipin Biosynthesis CL(a-13:0/i-14:0/18:2(9Z,11Z)/i-12:0) (SMP45904); Cardiolipin Biosynthesis CL(a-13:0/i-14:0/18:2(9Z,11Z)/i-13:0) (SMP45905); Cardiolipin Biosynthesis CL(a-13:0/i-14:0/18:2(9Z,11Z)/i-14:0) (SMP45906); Cardiolipin Biosynthesis CL(a-13:0/i-14:0/18:2(9Z,11Z)/i-15:0) (SMP45907); Cardiolipin Biosynthesis CL(a-13:0/i-14:0/18:2(9Z,11Z)/i-16:0) (SMP45908); Cardiolipin Biosynthesis CL(a-13:0/i-14:0/18:2(9Z,11Z)/i-17:0) (SMP45909); Cardiolipin Biosynthesis CL(a-13:0/i-14:0/18:2(9Z,11Z)/i-18:0) (SMP45910); Cardiolipin Biosynthesis CL(a-13:0/i-14:0/18:2(9Z,11Z)/i-19:0) (SMP45911); Cardiolipin Biosynthesis CL(a-13:0/i-14:0/18:2(9Z,11Z)/i-20:0) (SMP45912); Cardiolipin Biosynthesis CL(a-13:0/i-14:0/18:2(9Z,11Z)/i-21:0) (SMP45913); Cardiolipin Biosynthesis CL(a-13:0/i-14:0/18:2(9Z,11Z)/i-22:0) (SMP45914); Cardiolipin Biosynthesis CL(a-13:0/i-14:0/18:2(9Z,11Z)/i-24:0) (SMP45915); Cardiolipin Biosynthesis CL(a-13:0/i-14:0/a-13:0/18:2(9Z,11Z)) (SMP45916); Cardiolipin Biosynthesis CL(a-13:0/i-14:0/a-13:0/a-13:0) (SMP45917); Cardiolipin Biosynthesis CL(a-13:0/i-14:0/a-13:0/a-15:0) (SMP45918); Cardiolipin Biosynthesis CL(a-13:0/i-14:0/a-13:0/a-17:0) (SMP45919); Cardiolipin Biosynthesis CL(a-13:0/i-14:0/a-13:0/a-21:0) (SMP45920); Cardiolipin Biosynthesis CL(a-13:0/i-14:0/a-13:0/a-25:0) (SMP45921); Cardiolipin Biosynthesis CL(a-13:0/i-14:0/a-13:0/i-12:0) (SMP45922); Cardiolipin Biosynthesis CL(a-13:0/i-14:0/a-13:0/i-13:0) (SMP45923); Cardiolipin Biosynthesis CL(a-13:0/i-14:0/a-13:0/i-14:0) (SMP45924); Cardiolipin Biosynthesis CL(a-13:0/i-14:0/a-13:0/i-15:0) (SMP45925); Cardiolipin Biosynthesis CL(a-13:0/i-14:0/a-13:0/i-16:0) (SMP45926); Cardiolipin Biosynthesis CL(a-13:0/i-14:0/a-13:0/i-17:0) (SMP45927); Cardiolipin Biosynthesis CL(a-13:0/i-14:0/a-13:0/i-18:0) (SMP45928); Cardiolipin Biosynthesis CL(a-13:0/i-14:0/a-13:0/i-19:0) (SMP45929); Cardiolipin Biosynthesis CL(a-13:0/i-14:0/a-13:0/i-20:0) (SMP45930); Cardiolipin Biosynthesis CL(a-13:0/i-14:0/a-13:0/i-21:0) (SMP45931); Cardiolipin Biosynthesis CL(a-13:0/i-14:0/a-13:0/i-22:0) (SMP45932); Cardiolipin Biosynthesis CL(a-13:0/i-14:0/a-13:0/i-24:0) (SMP45933); Cardiolipin Biosynthesis CL(a-13:0/i-14:0/a-15:0/18:2(9Z,11Z)) (SMP45934); Cardiolipin Biosynthesis CL(a-13:0/i-14:0/a-15:0/a-13:0) (SMP45935); Cardiolipin Biosynthesis CL(a-13:0/i-14:0/a-15:0/a-15:0) (SMP45936); Cardiolipin Biosynthesis CL(a-13:0/i-14:0/a-15:0/a-17:0) (SMP45937); Cardiolipin Biosynthesis CL(a-13:0/i-14:0/a-15:0/a-21:0) (SMP45938); Cardiolipin Biosynthesis CL(a-13:0/i-14:0/a-15:0/a-25:0) (SMP45939); Cardiolipin Biosynthesis CL(a-13:0/i-14:0/a-15:0/i-12:0) (SMP45940); Cardiolipin Biosynthesis CL(a-13:0/i-14:0/a-15:0/i-13:0) (SMP45941); Cardiolipin Biosynthesis CL(a-13:0/i-14:0/a-15:0/i-14:0) (SMP45942); Cardiolipin Biosynthesis CL(a-13:0/i-14:0/a-15:0/i-15:0) (SMP45943); Cardiolipin Biosynthesis CL(a-13:0/i-14:0/a-15:0/i-16:0) (SMP45944); Cardiolipin Biosynthesis CL(a-13:0/i-14:0/a-15:0/i-17:0) (SMP45945); Cardiolipin Biosynthesis CL(a-13:0/i-14:0/a-15:0/i-18:0) (SMP45946); Cardiolipin Biosynthesis CL(a-13:0/i-14:0/a-15:0/i-19:0) (SMP45947); Cardiolipin Biosynthesis CL(a-13:0/i-14:0/a-15:0/i-20:0) (SMP45948); Cardiolipin Biosynthesis CL(a-13:0/i-14:0/a-15:0/i-21:0) (SMP45949); Cardiolipin Biosynthesis CL(a-13:0/i-14:0/a-15:0/i-22:0) (SMP45950); Cardiolipin Biosynthesis CL(a-13:0/i-14:0/a-15:0/i-24:0) (SMP45951); Cardiolipin Biosynthesis CL(a-13:0/i-14:0/a-17:0/18:2(9Z,11Z)) (SMP45952); Cardiolipin Biosynthesis CL(a-13:0/i-14:0/a-17:0/a-13:0) (SMP45953); Cardiolipin Biosynthesis CL(a-13:0/i-14:0/a-17:0/a-15:0) (SMP45954); Cardiolipin Biosynthesis CL(a-13:0/i-14:0/a-17:0/a-17:0) (SMP45955); Cardiolipin Biosynthesis CL(a-13:0/i-14:0/a-17:0/a-21:0) (SMP45956); Cardiolipin Biosynthesis CL(a-13:0/i-14:0/a-17:0/a-25:0) (SMP45957); Cardiolipin Biosynthesis CL(a-13:0/i-14:0/a-17:0/i-12:0) (SMP45958); Cardiolipin Biosynthesis CL(a-13:0/i-14:0/a-17:0/i-13:0) (SMP45959); Cardiolipin Biosynthesis CL(a-13:0/i-14:0/a-17:0/i-14:0) (SMP45960); Cardiolipin Biosynthesis CL(a-13:0/i-14:0/a-17:0/i-15:0) (SMP45961); Cardiolipin Biosynthesis CL(a-13:0/i-14:0/a-17:0/i-16:0) (SMP45962); Cardiolipin Biosynthesis CL(a-13:0/i-14:0/a-17:0/i-17:0) (SMP45963); Cardiolipin Biosynthesis CL(a-13:0/i-14:0/a-17:0/i-18:0) (SMP45964); Cardiolipin Biosynthesis CL(a-13:0/i-14:0/a-17:0/i-19:0) (SMP45965); Cardiolipin Biosynthesis CL(a-13:0/i-14:0/a-17:0/i-20:0) (SMP45966); Cardiolipin Biosynthesis CL(a-13:0/i-14:0/a-17:0/i-21:0) (SMP45967); Cardiolipin Biosynthesis CL(a-13:0/i-14:0/a-17:0/i-22:0) (SMP45968); Cardiolipin Biosynthesis CL(a-13:0/i-14:0/a-17:0/i-24:0) (SMP45969); Cardiolipin Biosynthesis CL(a-13:0/i-14:0/a-21:0/18:2(9Z,11Z)) (SMP45970); Cardiolipin Biosynthesis CL(a-13:0/i-14:0/a-21:0/a-13:0) (SMP45971); Cardiolipin Biosynthesis CL(a-13:0/i-14:0/a-21:0/a-15:0) (SMP45972); Cardiolipin Biosynthesis CL(a-13:0/i-14:0/a-21:0/a-17:0) (SMP45973); Cardiolipin Biosynthesis CL(a-13:0/i-14:0/a-21:0/a-21:0) (SMP45974); Cardiolipin Biosynthesis CL(a-13:0/i-14:0/a-21:0/a-25:0) (SMP45975); Cardiolipin Biosynthesis CL(a-13:0/i-14:0/a-21:0/i-12:0) (SMP45976); Cardiolipin Biosynthesis CL(a-13:0/i-14:0/a-21:0/i-13:0) (SMP45977); Cardiolipin Biosynthesis CL(a-13:0/i-14:0/a-21:0/i-14:0) (SMP45978); Cardiolipin Biosynthesis CL(a-13:0/i-14:0/a-21:0/i-15:0) (SMP45979); Cardiolipin Biosynthesis CL(a-13:0/i-14:0/a-21:0/i-16:0) (SMP45980); Cardiolipin Biosynthesis CL(a-13:0/i-14:0/a-21:0/i-17:0) (SMP45981); Cardiolipin Biosynthesis CL(a-13:0/i-14:0/a-21:0/i-18:0) (SMP45982); Cardiolipin Biosynthesis CL(a-13:0/i-14:0/a-21:0/i-19:0) (SMP45983); Cardiolipin Biosynthesis CL(a-13:0/i-14:0/a-21:0/i-20:0) (SMP45984); Cardiolipin Biosynthesis CL(a-13:0/i-14:0/a-21:0/i-21:0) (SMP45985); Cardiolipin Biosynthesis CL(a-13:0/i-14:0/a-21:0/i-22:0) (SMP45986); Cardiolipin Biosynthesis CL(a-13:0/i-14:0/a-21:0/i-24:0) (SMP45987); Cardiolipin Biosynthesis CL(a-13:0/i-14:0/a-25:0/18:2(9Z,11Z)) (SMP45988); Cardiolipin Biosynthesis CL(a-13:0/i-14:0/a-25:0/a-13:0) (SMP45989); Cardiolipin Biosynthesis CL(a-13:0/i-14:0/a-25:0/a-15:0) (SMP45990); Cardiolipin Biosynthesis CL(a-13:0/i-14:0/a-25:0/a-17:0) (SMP45991); Cardiolipin Biosynthesis CL(a-13:0/i-14:0/a-25:0/a-21:0) (SMP45992); Cardiolipin Biosynthesis CL(a-13:0/i-14:0/a-25:0/a-25:0) (SMP45993); Cardiolipin Biosynthesis CL(a-13:0/i-14:0/a-25:0/i-12:0) (SMP45994); Cardiolipin Biosynthesis CL(a-13:0/i-14:0/a-25:0/i-13:0) (SMP45995); Cardiolipin Biosynthesis CL(a-13:0/i-14:0/a-25:0/i-14:0) (SMP45996); Cardiolipin Biosynthesis CL(a-13:0/i-14:0/a-25:0/i-15:0) (SMP45997); Cardiolipin Biosynthesis CL(a-13:0/i-14:0/a-25:0/i-16:0) (SMP45998); Cardiolipin Biosynthesis CL(a-13:0/i-14:0/a-25:0/i-17:0) (SMP45999); Cardiolipin Biosynthesis CL(a-13:0/i-14:0/a-25:0/i-18:0) (SMP46000); Cardiolipin Biosynthesis CL(a-13:0/i-14:0/a-25:0/i-19:0) (SMP46001); Cardiolipin Biosynthesis CL(a-13:0/i-14:0/a-25:0/i-20:0) (SMP46002); Cardiolipin Biosynthesis CL(a-13:0/i-14:0/a-25:0/i-21:0) (SMP46003); Cardiolipin Biosynthesis CL(a-13:0/i-14:0/a-25:0/i-22:0) (SMP46004); Cardiolipin Biosynthesis CL(a-13:0/i-14:0/a-25:0/i-24:0) (SMP46005); Cardiolipin Biosynthesis CL(a-13:0/i-14:0/i-12:0/18:2(9Z,11Z)) (SMP46006); Cardiolipin Biosynthesis CL(a-13:0/i-14:0/i-12:0/a-13:0) (SMP46007); Cardiolipin Biosynthesis CL(a-13:0/i-14:0/i-12:0/a-15:0) (SMP46008); Cardiolipin Biosynthesis CL(a-13:0/i-14:0/i-12:0/a-17:0) (SMP46009); Cardiolipin Biosynthesis CL(a-13:0/i-14:0/i-12:0/a-21:0) (SMP46010); Cardiolipin Biosynthesis CL(a-13:0/i-14:0/i-12:0/a-25:0) (SMP46011); Cardiolipin Biosynthesis CL(a-13:0/i-14:0/i-12:0/i-12:0) (SMP46012); Cardiolipin Biosynthesis CL(a-13:0/i-14:0/i-12:0/i-13:0) (SMP46013); Cardiolipin Biosynthesis CL(a-13:0/i-14:0/i-12:0/i-14:0) (SMP46014); Cardiolipin Biosynthesis CL(a-13:0/i-14:0/i-12:0/i-15:0) (SMP46015); Cardiolipin Biosynthesis CL(a-13:0/i-14:0/i-12:0/i-16:0) (SMP46016); Cardiolipin Biosynthesis CL(a-13:0/i-14:0/i-12:0/i-17:0) (SMP46017); Cardiolipin Biosynthesis CL(a-13:0/i-14:0/i-12:0/i-18:0) (SMP46018); Cardiolipin Biosynthesis CL(a-13:0/i-14:0/i-12:0/i-19:0) (SMP46019); Cardiolipin Biosynthesis CL(a-13:0/i-14:0/i-12:0/i-20:0) (SMP46020); Cardiolipin Biosynthesis CL(a-13:0/i-14:0/i-12:0/i-21:0) (SMP46021); Cardiolipin Biosynthesis CL(a-13:0/i-14:0/i-12:0/i-22:0) (SMP46022); Cardiolipin Biosynthesis CL(a-13:0/i-14:0/i-12:0/i-24:0) (SMP46023); Cardiolipin Biosynthesis CL(a-13:0/i-14:0/i-13:0/18:2(9Z,11Z)) (SMP46024); Cardiolipin Biosynthesis CL(a-13:0/i-14:0/i-13:0/a-13:0) (SMP46025); Cardiolipin Biosynthesis CL(a-13:0/i-14:0/i-13:0/a-15:0) (SMP46026); Cardiolipin Biosynthesis CL(a-13:0/i-14:0/i-13:0/a-17:0) (SMP46027); Cardiolipin Biosynthesis CL(a-13:0/i-14:0/i-13:0/a-21:0) (SMP46028); Cardiolipin Biosynthesis CL(a-13:0/i-14:0/i-13:0/a-25:0) (SMP46029); Cardiolipin Biosynthesis CL(a-13:0/i-14:0/i-13:0/i-12:0) (SMP46030); Cardiolipin Biosynthesis CL(a-13:0/i-14:0/i-13:0/i-13:0) (SMP46031); Cardiolipin Biosynthesis CL(a-13:0/i-14:0/i-13:0/i-14:0) (SMP46032); Cardiolipin Biosynthesis CL(a-13:0/i-14:0/i-13:0/i-15:0) (SMP46033); Cardiolipin Biosynthesis CL(a-13:0/i-14:0/i-13:0/i-16:0) (SMP46034); Cardiolipin Biosynthesis CL(a-13:0/i-14:0/i-13:0/i-17:0) (SMP46035); Cardiolipin Biosynthesis CL(a-13:0/i-14:0/i-13:0/i-18:0) (SMP46036); Cardiolipin Biosynthesis CL(a-13:0/i-14:0/i-13:0/i-19:0) (SMP46037); Cardiolipin Biosynthesis CL(a-13:0/i-14:0/i-13:0/i-20:0) (SMP46038); Cardiolipin Biosynthesis CL(a-13:0/i-14:0/i-13:0/i-21:0) (SMP46039); Cardiolipin Biosynthesis CL(a-13:0/i-14:0/i-13:0/i-22:0) (SMP46040); Cardiolipin Biosynthesis CL(a-13:0/i-14:0/i-13:0/i-24:0) (SMP46041); Cardiolipin Biosynthesis CL(a-13:0/i-14:0/i-14:0/18:2(9Z,11Z)) (SMP46042)